One subsystem of Generated by homology with MetaCyc database (JunGeng/Microbiota-D3), a genome-scale metabolic model of Acidaminococcus fermentans DSM 20731: 3 reactions and 3 genes.

1. 2,3-bisphosphoglycerate-independent phosphoglycerate mutase;2,3-bisphosphoglycerate-dependent phosphoglycerate mutase;cofactor-independent phosphoglycerate mutase, EC 5.4.2.12
   2-phospho-D-glycerate <-> 3-phospho-D-glycerate  (system)
   Genes: gpmI [WP_012938306.1]

2. enolase;phosphoglycerate enolase;phosphopyruvate hydratase, EC 4.2.1.11
   2-phospho-D-glycerate <-> phosphoenolpyruvate + H2O  (system)
   Genes: eno [WP_012938307.1]

3. pyruvate kinase, EC 2.7.1.40
   ADP + phosphoenolpyruvate + H+ -> ATP + pyruvate  (system)
   Genes: pyk [WP_012937946.1]

Subsystem: photosynthetic 3-hydroxybutanoate biosynthesis (engineered)